Transport in an organism or community that the file does not name (part 1 of 2)
Subsystem of SRR9220541.asm1 (Gibbons-Lab/2021_microbiome_course_data), a genome-scale metabolic model of an organism or community that the file does not name. It holds 221 reactions and 260 genes.
The model file names no subsystems; reactions are grouped by the subsystem or pathway that their identifiers have in BiGG, VMH, KEGG or MetaCyc, so a group may be only a fragment of its pathway.

- 2 Hydroxymethyl phenol [extracellular space] + H+ [extracellular space] ⇌ 2 Hydroxymethyl phenol [cytosol] + H+ [cytosol]. 2  hydroxymethyl phenol transport inout via proton symport, no gene assigned.
- 4-Hydroxy-L-threonine [extracellular space] ⇌ 4-Hydroxy-L-threonine [periplasm]. 4-hydroxy-L-threonine transport, encoded by k141_138_25 or k141_164_1 or k141_18_21 or k141_252_20.
- N-Acetyl-D-glucosamine [extracellular space] + Phosphoenolpyruvate [cytosol] → N-Acetyl-D-glucosamine 6-phosphate [cytosol] + Pyruvate [cytosol]. N-Acetyl-D-glucosamine transport via PEP:Pyr PTS, encoded by k141_318_14 or k141_80_55 or (k141_302_34 and k141_318_14) or (k141_266_44 and k141_302_34 and k141_318_14).
- D-Galactose [extracellular space] + Phosphoenolpyruvate [cytosol] ⇌ D-Galactose 6-phosphate [cytosol] + Pyruvate [cytosol]. Galactose transport via PTS, encoded by k141_176_44 and k141_200_27 and k141_318_14.
- Lactose [extracellular space] + Phosphoenolpyruvate [cytosol] ⇌ Lactose-6-phosphate [cytosol] + Pyruvate [cytosol]. Lactose transport via PEP:Pyr PTS, encoded by k141_176_44 and k141_200_27.
- Adenosine [extracellular space] + H+ [extracellular space] → Adenosine [cytosol] + H+ [cytosol]. Adenosine transport in via proton symport, encoded by k141_93_26.
- Ala-Gln [extracellular space] + ATP [cytosol] + H2O [cytosol] → ADP [cytosol] + Ala-Gln [cytosol] + H+ [cytosol] + Phosphate [cytosol]. Dipeptide transport via ABC system ala-gln, encoded by k141_279_62.
- L-alanylglycine [extracellular space] + ATP [cytosol] + H2O [cytosol] → ADP [cytosol] + L-alanylglycine [cytosol] + H+ [cytosol] + Phosphate [cytosol]. Dipeptide transport via ABC system ala-gly, encoded by k141_279_62.
- Ala-His [extracellular space] + ATP [cytosol] + H2O [cytosol] → ADP [cytosol] + Ala-His [cytosol] + H+ [cytosol] + Phosphate [cytosol]. Dipeptide transport via ABC system ala-his, encoded by k141_279_62.
- Ala-Leu [extracellular space] + ATP [cytosol] + H2O [cytosol] → ADP [cytosol] + Ala-Leu [cytosol] + H+ [cytosol] + Phosphate [cytosol]. Dipeptide transport via ABC system ala-leu, encoded by k141_279_62.
- Ala-L-Thr-L [extracellular space] + ATP [cytosol] + H2O [cytosol] → ADP [cytosol] + Ala-L-Thr-L [cytosol] + H+ [cytosol] + Phosphate [cytosol]. Dipeptide transport via ABC system ala-thr, encoded by k141_279_62.
- L-Alanine [extracellular space] + ATP [cytosol] + H2O [cytosol] → ADP [cytosol] + L-Alanine [cytosol] + H+ [cytosol] + Phosphate [cytosol]. L-alanine transport via ABC system, encoded by k141_176_219 or k141_176_220 or k141_261_73 or k141_266_177 or (k141_185_113 and k141_185_114 and k141_185_115 and k141_185_116).
- Arbutin [extracellular space] + Phosphoenolpyruvate [cytosol] → Arbutin 6-phosphate [cytosol] + Pyruvate [cytosol]. Arbutin transport via PEPPyr PTS, encoded by k141_318_14 or (k141_318_14 and k141_80_55).
- L-Arabinose [extracellular space] + H+ [extracellular space] → L-Arabinose [cytosol] + H+ [cytosol]. L-arabinose transport via proton symport, encoded by k141_280_32 or k141_90_2.
- L-Ascorbate [extracellular space] + Phosphoenolpyruvate [cytosol] → L-ascorbate-6-phosphate [cytosol] + Pyruvate [cytosol]. L-ascorbate transport via PEP:Pyr PTS, encoded by k141_318_14 and k141_71_11.
- L-Asparagine [extracellular space] + H+ [extracellular space] → L-Asparagine [cytosol] + H+ [cytosol]. L asparagine reversible transport via proton symport, encoded by k141_244_24 or k141_254_4 or k141_71_63.
- Arsenite [cytosol] ⇌ Arsenite [extracellular space]. Arsenite transport via diffusion (extracellular to cytoplasm), encoded by k141_185_178.
- Arsenate [cytosol] → Arsenate [extracellular space]. Arsenate transporter, encoded by k141_185_178.
- L-Aspartate [extracellular space] + ATP [cytosol] + H2O [cytosol] → ADP [cytosol] + L-Aspartate [cytosol] + H+ [cytosol] + Phosphate [cytosol]. L-aspartate transport via ABC system (EC 3.6.3.21), encoded by k141_176_219 or k141_176_220 or k141_261_73 or k141_266_177 or (k141_176_219 and k141_176_220) or (k141_302_16 and k141_302_17 and k141_302_18).
- L-Aspartate [extracellular space] + H+ [extracellular space] → L-Aspartate [cytosol] + H+ [cytosol]. L aspartate reversible transport via proton symport, encoded by k141_244_24 or k141_254_4 or k141_325_12 or k141_71_127 or k141_71_63.
- Beta-Alanine [extracellular space] + H+ [extracellular space] → Beta-Alanine [cytosol] + H+ [cytosol]. Beta Alanine transport in via proton symport, encoded by k141_80_6.
- ATP [cytosol] + Butanesulfonate [extracellular space] + H2O [cytosol] → ADP [cytosol] + Butanesulfonate [cytosol] + H+ [cytosol] + Phosphate [cytosol]. Butanesulfonate transport via ABC system, encoded by k141_18_26 and k141_256_21.
- ATP [cytosol] + Calcium [cytosol] + H2O [cytosol] → ADP [cytosol] + Calcium [extracellular space] + H+ [cytosol] + Phosphate [cytosol]. Calcium efflux  via ABC system (EC 3.6.3.8), encoded by k141_243_9.
- Calcium [cytosol] + H+ [extracellular space] → Calcium [extracellular space] + H+ [cytosol]. Calcium transport inout via proton antiporter, encoded by k141_59_20.
- 2 Ferrocytochrome c C42H53FeN8O6S2 [cytosol] + Hydrogen peroxide [periplasm] → 2 Ferricytochrome c C42H52FeN8O6S2 [cytosol] + 2 H2O [periplasm]. Cytochrome c peroxidase, encoded by k141_137_2.
- ATP [cytosol] + Cadmium [cytosol] + H2O [cytosol] → ADP [cytosol] + Cadmium [extracellular space] + H+ [cytosol] + Phosphate [cytosol]. Cadmium transport out via ABC system (EC 3.6.3.3, 3.6.3.46), encoded by k141_185_128 or k141_61_33.
- ATP [cytosol] + Cellobiose [extracellular space] + H2O [cytosol] → ADP [cytosol] + Cellobiose [cytosol] + H+ [cytosol] + Phosphate [cytosol]. Cellobiose transport via ATP transporter, encoded by k141_268_44 and k141_67_6.
- ATP [cytosol] + Choline sulfate [extracellular space] + H2O [cytosol] → ADP [cytosol] + Choline sulfate [cytosol] + H+ [cytosol] + Phosphate [cytosol]. Choline sulfate transport in via ABC system, encoded by k141_87_13 and k141_87_14.
- ATP [cytosol] + L-Carnitine [extracellular space] + H2O [cytosol] → ADP [cytosol] + L-Carnitine [cytosol] + H+ [cytosol] + Phosphate [cytosol]. L-carnitine transport via ABC system, encoded by k141_87_14 or (k141_87_13 and k141_87_14).
- ATP [cytosol] + Crotonobetaine [extracellular space] + H2O [cytosol] → ADP [cytosol] + Crotonobetaine [cytosol] + H+ [cytosol] + Phosphate [cytosol]. Crotonobetaine transport in via ABC system, encoded by k141_87_14 or (k141_87_13 and k141_87_14).
- ATP [cytosol] + L-Cysteine [extracellular space] + H2O [cytosol] → ADP [cytosol] + L-Cysteine [cytosol] + H+ [cytosol] + Phosphate [cytosol]. L-cysteine transport via ABC system (EC 3.6.3.21), encoded by k141_176_219 or k141_176_220 or k141_261_73 or k141_266_177 or (k141_138_121 and k141_176_220).
- Cytidine [extracellular space] + H+ [extracellular space] → Cytidine [cytosol] + H+ [cytosol]. Cytidine transport in via proton symport, encoded by k141_154_18 or k141_244_29 or k141_93_26.
- Chloride [extracellular space] ⇌ Chloride [cytosol]. Major Facilitator(MFS) TCDB:2.A.1.14.6, encoded by k141_178_20.
- D-Alanine [extracellular space] + H+ [extracellular space] → D-Alanine [cytosol] + H+ [cytosol]. D-alanine transport via proton symport, encoded by k141_19_12 or k141_214_3 or k141_63_31.
- Dodecanoate (n-C12:0) [periplasm] + H+ [periplasm] → Dodecanoate (n-C12:0) [cytosol] + H+ [cytosol]. Dodecanoate transport via proton symport, encoded by k141_190_13.
- Dihydroxyacetone [extracellular space] ⇌ Dihydroxyacetone [cytosol]. Dihydroxyacetone transport via facilitated diffusion, encoded by k141_23_29.
- Ala L asp L [extracellular space] + ATP [cytosol] + H2O [cytosol] → ADP [cytosol] + Ala L asp L [cytosol] + H+ [cytosol] + Phosphate [cytosol]. Dipeptide transport via ABC system  ala asp, encoded by k141_279_62 or (k141_268_73 and k141_67_7 and k141_67_8 and k141_67_9).
- ATP [cytosol] + Gly glu L [extracellular space] + H2O [cytosol] → ADP [cytosol] + Gly glu L [cytosol] + H+ [cytosol] + Phosphate [cytosol]. Dipeptide transport via ABC system  gly glu, encoded by k141_279_62 or (k141_268_73 and k141_67_7 and k141_67_8 and k141_67_9).
- ATP [cytosol] + H2O [cytosol] + Met L ala L C8H16N2O3S [extracellular space] → ADP [cytosol] + H+ [cytosol] + Met L ala L C8H16N2O3S [cytosol] + Phosphate [cytosol]. Dipeptide transport via ABC system  met ala, encoded by k141_279_62 or (k141_268_73 and k141_67_7 and k141_67_8 and k141_67_9).
- ATP [cytosol] + Gly asp L [extracellular space] + H2O [cytosol] → ADP [cytosol] + Gly asp L [cytosol] + H+ [cytosol] + Phosphate [cytosol]. Dipeptide transport via ABC system  gly asp, encoded by k141_279_62 or (k141_268_73 and k141_67_7 and k141_67_8 and k141_67_9).
- ATP [cytosol] + Gly pro L C7H12N2O3 [extracellular space] + H2O [cytosol] → ADP [cytosol] + Gly pro L C7H12N2O3 [cytosol] + H+ [cytosol] + Phosphate [cytosol]. Dipeptide transport via ABC system  gly pro L, encoded by k141_279_62 or (k141_268_73 and k141_67_7 and k141_67_8 and k141_67_9).
- ATP [cytosol] + Cys Gly [extracellular space] + H2O [cytosol] → ADP [cytosol] + Cys Gly [cytosol] + H+ [cytosol] + Phosphate [cytosol]. Dipeptide transport via ABC system  cgly, encoded by k141_279_62 or (k141_268_73 and k141_67_7 and k141_67_8 and k141_67_9).
- Ala L glu L [extracellular space] + ATP [cytosol] + H2O [cytosol] → ADP [cytosol] + Ala L glu L [cytosol] + H+ [cytosol] + Phosphate [cytosol]. Dipeptide transport via ABC system  ala glu, encoded by k141_279_62 or (k141_268_73 and k141_67_7 and k141_67_8 and k141_67_9).
- ATP [cytosol] + Gly asn L [extracellular space] + H2O [cytosol] → ADP [cytosol] + Gly asn L [cytosol] + H+ [cytosol] + Phosphate [cytosol]. Dipeptide transport via ABC system  gly asn, encoded by k141_279_62 or (k141_268_73 and k141_67_7 and k141_67_8 and k141_67_9).
- 5'-deoxyribose [cytosol] → 5'-deoxyribose [extracellular space]. 5-Deoxy-D-ribose transport by diffusion, no gene assigned.
- 5-Methylthio-5-deoxy-D-ribulose 1-phosphate [cytosol] → 5-Methylthio-5-deoxy-D-ribulose 1-phosphate [extracellular space]. S-methyl-5-thio-D-ribose 1-phosphate transport via diffusion, no gene assigned.
- H+ [extracellular space] + D-Serine [extracellular space] → H+ [cytosol] + D-Serine [cytosol]. D-serine transport via proton symport, encoded by k141_19_12 or k141_214_3 or k141_63_31.
- 1-deoxy-D-xylulose [extracellular space] ⇌ 1-deoxy-D-xylulose [periplasm]. 1-deoxy-d-xyluose transport, encoded by k141_138_25 or k141_164_1 or k141_18_21 or k141_252_20.
- Ethanolamine [extracellular space] + H+ [extracellular space] → Ethanolamine [cytosol] + H+ [cytosol]. Ethanolamine transport inout via proton symport, encoded by k141_318_40.
- ATP [cytosol] + Ethanesulfonate [extracellular space] + H2O [cytosol] → ADP [cytosol] + Ethanesulfonate [cytosol] + H+ [cytosol] + Phosphate [cytosol]. Ethanesulfonate transport via ABC system, encoded by k141_18_26 and k141_256_21.
- ATP [cytosol] + Fe2+ [extracellular space] + H2O [cytosol] → ADP [cytosol] + Fe2+ [cytosol] + H+ [cytosol] + Phosphate [cytosol]. Iron (II) transport via ABC system, encoded by k141_185_68 or k141_99_48 or (k141_249_38 and k141_99_50) or (k141_249_38 and k141_249_40 and k141_99_50) or (k141_125_4 and k141_125_5 and k141_125_6 and k141_249_40).
- ATP [cytosol] + Fe(III)dicitrate [extracellular space] + H2O [cytosol] → ADP [cytosol] + 2 Citrate [cytosol] + Iron (Fe3+) [cytosol] + H+ [cytosol] + Phosphate [cytosol]. Iron transport from ferric-dicitrate via ABC system, encoded by k141_249_38 and k141_99_50.
- Iron (Fe3+) [extracellular space] ⇌ Iron (Fe3+) [cytosol]. Ferric iron uptake, plasma membrane, encoded by (k141_144_10 and k141_266_117) or (k141_266_116 and k141_266_117).
- ATP [cytosol] + Iron (Fe3+) [extracellular space] + H2O [cytosol] → ADP [cytosol] + Iron (Fe3+) [cytosol] + H+ [cytosol] + Phosphate [cytosol]. Iron (III) transport via ABC system (EC 3.6.3.30), encoded by k141_172_10 or k141_172_11 or k141_249_40 or k141_286_11 or k141_44_34 or (k141_172_10 and k141_172_11) or (k141_172_10 and k141_44_33) or (k141_172_11 and k141_44_34) or (k141_44_33 and k141_44_34).
- ATP [cytosol] + 2 Citrate [extracellular space] + Iron (Fe3+) [extracellular space] + H2O [cytosol] → ADP [cytosol] + 2 Citrate [cytosol] + Iron (Fe3+) [cytosol] + H+ [cytosol] + Phosphate [cytosol]. Iron  III  dicitrate transport via ABC system, encoded by k141_125_3 or k141_172_10 or (k141_172_10 and k141_172_11) or (k141_44_33 and k141_44_34) or (k141_125_4 and k141_125_6 and k141_99_49).
- Formate [extracellular space] + H+ [extracellular space] → Formate [cytosol] + H+ [cytosol]. Formate transport in via proton symport, encoded by k141_167_35 or k141_173_5.
- D-Fructose [extracellular space] + Phosphoenolpyruvate [cytosol] → D-Fructose 1-phosphate [cytosol] + Pyruvate [cytosol]. D-fructose transport via PEP:Pyr PTS, encoded by k141_93_23 or (k141_176_125 and k141_318_14) or (k141_176_126 and k141_318_14) or (k141_176_127 and k141_318_14) or (k141_176_127 and k141_92_36) or (k141_21_9 and k141_92_38) or (k141_23_54 and k141_23_55) or (k141_318_14 and k141_93_23) or (k141_21_7 and k141_21_8 and k141_21_9) or (k141_176_125 and k141_176_126 and k141_176_127 and k141_318_14) or (k141_176_125 and k141_176_127 and k141_45_3 and k141_92_36) or (k141_21_7 and k141_21_8 and k141_45_2 and k141_92_35).
- D-Fructose [periplasm] + H+ [periplasm] → D-Fructose [cytosol] + H+ [cytosol]. D-fructose transport in via proton symport (periplasm), encoded by k141_268_40.
- Fumarate [extracellular space] + H+ [extracellular space] → Fumarate [cytosol] + H+ [cytosol]. Fumarate reversible transport via symport, encoded by k141_176_10 or k141_326_8.
- D-Galactonate [extracellular space] + H+ [extracellular space] → D-Galactonate [cytosol] + H+ [cytosol]. D-galactonate transport via proton symport, reversible, encoded by k141_23_67.
- D Galactarate [extracellular space] + H+ [extracellular space] → D Galactarate [cytosol] + H+ [cytosol]. Galactarate transport in via proton symport, encoded by k141_280_87.
- Galactitol [extracellular space] + Phosphoenolpyruvate [cytosol] → Galactitol 1-phosphate [cytosol] + Pyruvate [cytosol]. Galactitol transport via PEP:Pyr PTS, encoded by k141_318_14 or (k141_185_145 and k141_242_1) or (k141_185_145 and k141_318_14) or (k141_185_143 and k141_185_145 and k141_242_1).
- D-Galacturonate [extracellular space] + H+ [extracellular space] → D-Galacturonate [cytosol] + H+ [cytosol]. D-galacturonate transport via proton symport, reversible, encoded by k141_276_3.
- ATP [cytosol] + D-Galactose [extracellular space] + H2O [cytosol] → ADP [cytosol] + D-Galactose [cytosol] + H+ [cytosol] + Phosphate [cytosol]. D-galactose transport via ABC system (EC 3.6.3.17), encoded by k141_244_17 or (k141_286_10 and k141_286_8 and k141_286_9).
- D-Galactose [extracellular space] + H+ [extracellular space] → D-Galactose [cytosol] + H+ [cytosol]. D galactose transport in via proton symport, encoded by k141_176_83 or k141_280_32 or k141_280_75 or k141_327_66.
- D-Glucosamine [extracellular space] + Phosphoenolpyruvate [cytosol] → D-Glucosamine 6-phosphate [cytosol] + Pyruvate [cytosol]. D-glucosamine transport via PEP:Pyr PTS, encoded by k141_243_11 or k141_318_14 or k141_80_55 or (k141_302_34 and k141_318_14).
- ATP [cytosol] + Gamma-butyrobetaine [extracellular space] + H2O [cytosol] → ADP [cytosol] + Gamma-butyrobetaine [cytosol] + H+ [cytosol] + Phosphate [cytosol]. Gamma butyrobetaine transport in via ABC system, encoded by k141_87_13 and k141_87_14.
- D-Gluconate [extracellular space] + H+ [extracellular space] → D-Gluconate [cytosol] + H+ [cytosol]. D-gluconate transport via proton symport, reversible, encoded by k141_185_73 or k141_80_83.
- D-Glucuronate [extracellular space] + H+ [extracellular space] → D-Glucuronate [cytosol] + H+ [cytosol]. D-glucuronate transport via proton symport, reversible, encoded by k141_276_3 or k141_80_122.
- ATP [cytosol] + D-Glucose [extracellular space] + H2O [cytosol] → ADP [cytosol] + D-Glucose [cytosol] + H+ [cytosol] + Phosphate [cytosol]. D-glucose transport via ABC system (EC 3.6.3.17), encoded by k141_185_109 or (k141_268_64 and k141_286_8) or (k141_185_108 and k141_185_110 and k141_286_8) or (k141_286_10 and k141_286_8 and k141_286_9).
- D-Glucose [extracellular space] + Phosphoenolpyruvate [cytosol] → D-Glucose 6-phosphate [cytosol] + Pyruvate [cytosol]. D-glucose transport via PEP:Pyr PTS, encoded by k141_80_55 or (k141_176_125 and k141_318_14) or (k141_176_126 and k141_318_14) or (k141_176_127 and k141_318_14) or (k141_266_44 and k141_318_14) or (k141_280_59 and k141_318_15) or (k141_302_34 and k141_318_14) or (k141_266_44 and k141_279_76 and k141_318_14).
- ATP [cytosol] + L-Glutamine [extracellular space] + H2O [cytosol] → ADP [cytosol] + L-Glutamine [cytosol] + H+ [cytosol] + Phosphate [cytosol]. L-glutamine transport via ABC system (EC 3.6.3.21), encoded by k141_176_219 or k141_176_220 or k141_238_5 or k141_261_73 or k141_266_177 or (k141_138_123 and k141_302_16) or (k141_238_5 and k141_261_71) or (k141_261_72 and k141_261_73) or (k141_176_220 and k141_176_222 and k141_261_73) or (k141_176_220 and k141_261_71 and k141_261_72 and k141_48_1).
- ATP [cytosol] + Beta-1,3/1,4-glucan (Barley, n=6, Glc beta1->3,4 Glc) [extracellular space] + H2O [cytosol] → ADP [cytosol] + Beta-1,3/1,4-glucan (Barley, n=6, Glc beta1->3,4 Glc) [cytosol] + H+ [cytosol] + Phosphate [cytosol]. Glucan transport via ATP transporter, encoded by k141_93_11.
- ATP [cytosol] + Beta-1,3/1,4-glucan (Barley, n=4, Glc beta1->3,4 Glc) [extracellular space] + H2O [cytosol] → ADP [cytosol] + Beta-1,3/1,4-glucan (Barley, n=4, Glc beta1->3,4 Glc) [cytosol] + H+ [cytosol] + Phosphate [cytosol]. Glucan transport via ATP transporter, encoded by k141_93_11.
- ATP [cytosol] + L-Glutamate [extracellular space] + H2O [cytosol] → ADP [cytosol] + L-Glutamate [cytosol] + H+ [cytosol] + Phosphate [cytosol]. L-glutamate transport via ABC system (EC 3.6.3.21), encoded by k141_176_219 or k141_176_220 or k141_261_73 or k141_266_177 or (k141_176_219 and k141_176_220) or (k141_261_72 and k141_261_73) or (k141_302_16 and k141_302_17 and k141_302_18).
- L-Glutamate [extracellular space] + H+ [extracellular space] → L-Glutamate [cytosol] + H+ [cytosol]. L glutamate transport via proton symport  reversible, encoded by k141_176_83 or k141_244_24 or k141_325_12 or k141_71_127.
- L-Glutamate [extracellular space] + Sodium [extracellular space] → L-Glutamate [cytosol] + Sodium [cytosol]. Na+/glutamate symport, encoded by k141_176_37 or k141_261_152 or k141_325_12 or k141_71_127.
- Glycerol 3-phosphate [extracellular space] + H+ [extracellular space] → Glycerol 3-phosphate [cytosol] + H+ [cytosol]. Glycerol 3 phosphate transport in via proton symport, encoded by k141_138_54.
- ATP [cytosol] + Glycine betaine [extracellular space] + H2O [cytosol] → ADP [cytosol] + Glycine betaine [cytosol] + H+ [cytosol] + Phosphate [cytosol]. Glycine betaine transport via ABC system, encoded by k141_87_14 or (k141_80_22 and k141_80_23) or (k141_87_13 and k141_87_14) or (k141_80_22 and k141_87_14 and k141_87_16).
- Glycine betaine [extracellular space] + H+ [extracellular space] → Glycine betaine [cytosol] + H+ [cytosol]. Glycine betaine transport via proton symport, reversible, encoded by k141_230_2.
- ATP [cytosol] + Glycerol 3-phosphate [extracellular space] + H2O [cytosol] → ADP [cytosol] + Glycerol 3-phosphate [cytosol] + H+ [cytosol] + Phosphate [cytosol]. Sn-Glycerol 3-phosphate transport via ABC system (EC 3.6.3.20), encoded by (k141_185_108 and k141_185_109) or (k141_185_110 and k141_185_111).
- Glycerol 3-phosphate [extracellular space] + Phosphate [cytosol] → Glycerol 3-phosphate [cytosol] + Phosphate [extracellular space]. Glycerol-3-phosphate : phosphate antiporter, encoded by k141_138_54 or k141_46_8 or k141_73_3.
- ATP [cytosol] + Gly-Cys [extracellular space] + H2O [cytosol] → ADP [cytosol] + Gly-Cys [cytosol] + Phosphate [cytosol]. Gly-Cys ABC transporters, encoded by k141_279_62.
- ATP [cytosol] + Gly-Gln [extracellular space] + H2O [cytosol] → ADP [cytosol] + Gly-Gln [cytosol] + H+ [cytosol] + Phosphate [cytosol]. Dipeptide transport via ABC system gly-gln, encoded by k141_279_62.
- ATP [cytosol] + Glycine-glycine-glutamine tripeptide [extracellular space] + H2O [cytosol] → ADP [cytosol] + Glycine-glycine-glutamine tripeptide [cytosol] + H+ [cytosol] + Phosphate [cytosol]. Tripeptide transport, encoded by k141_279_62.
- ATP [cytosol] + Gly-Leu [extracellular space] + H2O [cytosol] → ADP [cytosol] + Gly-Leu [cytosol] + Phosphate [cytosol]. Gly-Leu ABC transporters, encoded by k141_279_62.
- ATP [cytosol] + Gly-Met [extracellular space] + H2O [cytosol] → ADP [cytosol] + Gly-Met [cytosol] + H+ [cytosol] + Phosphate [cytosol]. Dipeptide transport via ABC system gly-met, encoded by k141_279_62.
- ATP [cytosol] + Gly-Phe [extracellular space] + H2O [cytosol] → ADP [cytosol] + Gly-Phe [cytosol] + Phosphate [cytosol]. Gly-Phe ABC transporters, encoded by k141_279_62.
- ATP [cytosol] + Gly-Tyr [extracellular space] + H2O [cytosol] → ADP [cytosol] + Gly-Tyr [cytosol] + Phosphate [cytosol]. Gly-Try ABC transporters, encoded by k141_279_62.
- ATP [cytosol] + Glycine [periplasm] + H2O [cytosol] → ADP [cytosol] + Glycine [cytosol] + H+ [cytosol] + Phosphate [cytosol]. Glycine transport via ABC system, encoded by (k141_185_113 and k141_185_114 and k141_185_115) or (k141_48_1 and k141_48_2 and k141_48_3 and k141_48_4).
- ATP [cytosol] + Reduced glutathione [extracellular space] + H2O [cytosol] → ADP [cytosol] + Reduced glutathione [cytosol] + H+ [cytosol] + Phosphate [cytosol]. Glutathione transport, encoded by (k141_138_121 and k141_176_220) or (k141_176_219 and k141_176_220) or (k141_261_50 and k141_67_8) or (k141_185_138 and k141_261_50 and k141_268_44 and k141_268_45) or (k141_185_138 and k141_261_50 and k141_268_45 and k141_93_11) or (k141_261_47 and k141_261_50 and k141_268_44 and k141_268_45) or (k141_261_47 and k141_261_50 and k141_268_45 and k141_93_11) or (k141_261_50 and k141_268_43 and k141_268_44 and k141_268_45) or (k141_261_50 and k141_268_43 and k141_268_45 and k141_93_11).
- Hydrogen sulfide [cytosol] ⇌ Hydrogen sulfide [extracellular space]. H2s transport (diffusion), spontaneous (no gene).
- H+ [periplasm] + Hexadecanoate (n-C16:0) [periplasm] → H+ [cytosol] + Hexadecanoate (n-C16:0) [cytosol]. Hexadecanoate transport via proton symport, encoded by k141_138_160.
- ATP [cytosol] + H2O [cytosol] + Protoheme [extracellular space] → ADP [cytosol] + H+ [cytosol] + Protoheme [cytosol] + Phosphate [cytosol]. Heme transport via ABC system (EC 3.6.3.41), encoded by k141_125_6 or k141_138_10 or (k141_125_5 and k141_125_6).
- ATP [cytosol] + H2O [cytosol] + Hexanesulfonate [extracellular space] → ADP [cytosol] + H+ [cytosol] + Hexanesulfonate [cytosol] + Phosphate [cytosol]. Hexanesulfonate transport via ABC system, encoded by k141_18_26 and k141_256_21.
- Mercury charged 2 [extracellular space] ⇌ Mercury charged 2 [cytosol]. Mercury transport, no gene assigned.
- ATP [cytosol] + H2O [cytosol] + L-Histidine [extracellular space] → ADP [cytosol] + H+ [cytosol] + L-Histidine [cytosol] + Phosphate [cytosol]. L-histidine transport via ABC system (EC 3.6.3.21), encoded by k141_138_121 or k141_138_122 or k141_138_123 or k141_138_125 or k141_176_219 or k141_176_220 or k141_261_73 or k141_266_177.
- H+ [extracellular space] + L-Histidine [extracellular space] → H+ [cytosol] + L-Histidine [cytosol]. L histidine reversible transport via proton symport, encoded by k141_244_24.
- 4-Amino-5-hydroxymethyl-2-methylpyrimidine [extracellular space] + ATP [cytosol] + H2O [cytosol] → 4-Amino-5-hydroxymethyl-2-methylpyrimidine [cytosol] + ADP [cytosol] + H+ [cytosol] + Phosphate [cytosol]. Hydroxymethl pyrimidine phosphate ABC transport, encoded by k141_261_62.
- 4-Hydroxyphenylacetate [extracellular space] + H+ [extracellular space] → 4-Hydroxyphenylacetate [cytosol] + H+ [cytosol]. Ydroxyphenylacetate transport in via proton symporter, encoded by k141_138_42.
- H+ [extracellular space] + Hydroquinone [extracellular space] ⇌ H+ [cytosol] + Hydroquinone [cytosol]. Hydroquinone transport inout via proton symport, no gene assigned.
- ATP [cytosol] + H2O [cytosol] + L-Isoleucine [extracellular space] → ADP [cytosol] + H+ [cytosol] + L-Isoleucine [cytosol] + Phosphate [cytosol]. L-isoleucine transport via ABC system, encoded by k141_176_219 or k141_176_220 or k141_261_73 or k141_266_177 or (k141_185_113 and k141_185_114 and k141_185_115 and k141_185_116).
- H+ [extracellular space] + L-Isoleucine [extracellular space] → H+ [cytosol] + L-Isoleucine [cytosol]. L isoleucine reversible transport via proton symport, encoded by k141_263_15.
- ATP [cytosol] + H2O [cytosol] + Myo-Inositol [extracellular space] → ADP [cytosol] + H+ [cytosol] + Myo-Inositol [cytosol] + Phosphate [cytosol]. Inositol transport in via ABC transport, encoded by k141_268_64.
- H+ [extracellular space] + Myo-Inositol [extracellular space] → H+ [cytosol] + Myo-Inositol [cytosol]. Inositol transport in via proton symport, encoded by k141_21_16 or k141_280_32 or k141_327_66.
- H+ [extracellular space] + Inosine [extracellular space] → H+ [cytosol] + Inosine [cytosol]. Inosine transport in via proton symport, encoded by k141_154_18.
- ATP [cytosol] + H2O [cytosol] + Isethionate [extracellular space] → ADP [cytosol] + H+ [cytosol] + Isethionate [cytosol] + Phosphate [cytosol]. Isethionate transport via ABC system, encoded by k141_18_26 and k141_256_21.
- ATP [cytosol] + H2O [cytosol] + Lactose [extracellular space] → ADP [cytosol] + H+ [cytosol] + Lactose [cytosol] + Phosphate [cytosol]. Lactose transport via ABC system (import), encoded by k141_185_109 or k141_268_44 or (k141_185_109 and k141_185_110).
- ATP [cytosol] + H2O [cytosol] + L-Leucine [extracellular space] → ADP [cytosol] + H+ [cytosol] + L-Leucine [cytosol] + Phosphate [cytosol]. L-leucine transport via ABC system, encoded by k141_176_219 or k141_176_220 or k141_261_73 or k141_266_177 or (k141_185_113 and k141_185_114 and k141_185_115 and k141_185_116).
- L-Leucine [periplasm] + Sodium [periplasm] ⇌ L-Leucine [cytosol] + Sodium [cytosol]. L-leucine transport in via sodium symport, encoded by k141_263_15.
- H+ [extracellular space] + L-Leucine [extracellular space] → H+ [cytosol] + L-Leucine [cytosol]. L leucine reversible transport via proton symport, encoded by k141_263_15.
- H+ [extracellular space] + Lipoate [extracellular space] → H+ [cytosol] + Lipoate [cytosol]. Lipoate transport via proton symport, encoded by k141_214_26.
- ATP [cytosol] + H2O [cytosol] + Laminaribiose [extracellular space] → ADP [cytosol] + H+ [cytosol] + Laminaribiose [cytosol] + Phosphate [cytosol]. Laminoribiose transport via ABC-transporter, encoded by (k141_268_44 and k141_67_6) or (k141_286_10 and k141_286_8 and k141_286_9).